AGORA2 Lachnospiraceae bacterium sp 5 1 63FAA: Nucleotide interconversion
Organism: Lachnospiraceae bacterium sp 5 1 63FAA
41 reactions and 31 genes.
Reactions are grouped by the subsystem they have in other AGORA2 strains.

1. Adenylate Kinase, EC 2.7.4.3
   AMP + ATP ⇌ 2 ADP  (cytoplasm)
   Genes: 658089.3.395_17.peg
   Rhea 12976; KEGG R00127; MetaNetX MNXR95450

2. adenylate kinase (dTTP)
   AMP + dTTP ⇌ ADP + dTDP  (cytoplasm)
   Genes: 658089.3.395_17.peg

3. Adentylate Kinase (GTP), EC 2.7.4.10, 2.7.4.4
   AMP + GTP ⇌ ADP + GDP  (cytoplasm)
   Genes: 658089.3.395_17.peg
   MetaNetX MNXR95452

4. ADPribose Diphosphatase, EC 3.6.1.13
   ADPribose + H2O → AMP + 2 H+ + alpha-D-Ribose 5-phosphate  (cytoplasm)
   Genes: 658089.3.peg.2096 or 658089.3.peg.2668
   MetaNetX MNXR95480

5. Adenylosuccinate Synthase, EC 6.3.4.4
   L-aspartate + GTP + IMP → N6-(1,2-Dicarboxyethyl)-AMP + GDP + 2 H+ + phosphate  (cytoplasm)
   Genes: 658089.3.112.peg
   Rhea 15756; KEGG R01135; MetaNetX MNXR95495

6. 3, 5-Bisphosphate Nucleotidase, EC 3.1.3.7, 3.1.3.97
   H2O + adenosine 3,5-bismonophosphate(4-) → AMP + phosphate  (cytoplasm)
   Rhea 10043; KEGG R00188; MetaNetX MNXR96321

7. CTP Synthase (NH3), EC 6.3.4.2
   ATP + Ammonium + UTP → ADP + CTP + 2 H+ + phosphate  (cytoplasm)
   Genes: 658089.3.peg.2140
   Rhea 16600; KEGG R00571; MetaNetX MNXR96944

8. adenylate kinase (CTP)
   AMP + CTP ⇌ ADP + CDP  (cytoplasm)
   Genes: 658089.3.395_17.peg

9. Cytidylate Kinase (CMP), EC 2.7.4.14, 2.7.4.25
   ATP + CMP ⇌ ADP + CDP  (cytoplasm)
   Genes: 658089.3.peg.1527 or 658089.3.peg.1744 or 658089.3.peg.2222 or (658089.3.peg.2244 and 658089.3.peg.3030) or 658089.3.peg.744 or 658089.3.peg.858
   Rhea 11603; KEGG R00512; MetaNetX MNXR97047

10. ribonucleoside-triphosphate reductase (CTP), EC 1.17.4.2
   CTP + Reduced thioredoxin → dCTP + H2O + Oxidized thioredoxin  (cytoplasm)
   Genes: 658089.3.peg.290 or 658089.3.peg.3079
   KEGG R02022; MetaNetX MNXR104076

11. adenylate kinase (dCTP)
   AMP + dCTP ⇌ ADP + dCDP  (cytoplasm)
   Genes: 658089.3.395_17.peg

12. Cytidylate Kinase (dCMP), EC 2.7.4.13, 2.7.4.14, 2.7.4.25
   ATP + dCMP ⇌ ADP + dCDP  (cytoplasm)
   Genes: 658089.3.peg.1527 or 658089.3.peg.1744 or 658089.3.peg.2222 or (658089.3.peg.2244 and 658089.3.peg.3030) or 658089.3.peg.744 or 658089.3.peg.858
   Rhea 25097; KEGG R01665; MetaNetX MNXR97053

13. ATPcytidine 5-Phosphotransferase, EC 2.7.1.213, 2.7.1.48
   ATP + Cytidine → ADP + CMP + H+  (cytoplasm)
   Genes: 658089.3.peg.1695 or 658089.3.peg.216
   Rhea 24677; KEGG R00513; MetaNetX MNXR97041

14. cytidine kinase (GTP), EC 2.7.1.213, 2.7.1.48
   Cytidine + GTP → CMP + GDP + H+  (cytoplasm)
   Genes: 658089.3.peg.1695 or 658089.3.peg.216
   Rhea 28165; KEGG R00517; MetaNetX MNXR97042

15. ITPcytidine 5-phosphotransferase, EC 2.7.4.14
   Cytidine + ITP(3-) → CMP + H+ + IDP(3-)  (cytoplasm)
   Genes: 658089.3.peg.1527 or 658089.3.peg.1744 or 658089.3.peg.2222 or (658089.3.peg.2244 and 658089.3.peg.3030) or 658089.3.peg.744 or 658089.3.peg.858
   MetaNetX MNXR73711

16. UTPcytidine 5-phosphotransferase, EC 2.7.1.48
   Cytidine + UTP → CMP + H+ + UDP  (cytoplasm)
   Genes: 658089.3.peg.1695 or 658089.3.peg.216
   MetaNetX MNXR73672

17. Deoxyguanylate Kinase (dGMP:ATP), EC 2.7.4.12, 2.7.4.13, 2.7.4.8
   ATP + dGMP ⇌ ADP + dGDP  (cytoplasm)
   Genes: 658089.3.peg.1704
   Rhea 12700; KEGG R02090; MetaNetX MNXR97320

18. adenylate kinase (dGTP)
   AMP + dGTP ⇌ ADP + dGDP  (cytoplasm)
   Genes: 658089.3.395_17.peg

19. Deoxyuridine Phosphorylase, EC 2.4.2.1, 2.4.2.2, 2.4.2.3, 2.4.2.4
   Deoxyuridine + phosphate ⇌ 2-Deoxy-D-ribose 1-phosphate + uracil  (cytoplasm)
   Genes: 658089.3.peg.2462 or 658089.3.peg.2632
   Rhea 22827; KEGG R02484; MetaNetX MNXR97818

20. IMP Dehydrogenase, EC 1.1.1.205
   H2O + IMP + NAD+ → H+ + NADH + Xanthosine 5-phosphate  (cytoplasm)
   Genes: 658089.3.1925_19.peg
   Rhea 11711; KEGG R01130; MetaNetX MNXR100830

21. GMP Synthase, EC 6.3.5.2
   ATP + L-glutamine + H2O + Xanthosine 5-phosphate → AMP + L-glutamate + GMP + 2 H+ + Diphosphate  (cytoplasm)
   Genes: 658089.3.272_17.peg or 658089.3.928_17.peg
   Rhea 11683; KEGG R01231; MetaNetX MNXR100384

22. Guanylate Kinase (GMP:ATP), EC 2.7.4.8
   ATP + GMP ⇌ ADP + GDP  (cytoplasm)
   Genes: 658089.3.peg.1704
   Rhea 20783; KEGG R00332; MetaNetX MNXR100144

23. guanylate kinase (GMPdATP), EC 2.7.4.8
   dATP + GMP ⇌ dADP + GDP  (cytoplasm)
   Genes: 658089.3.peg.1704
   MetaNetX MNXR69139

24. adenylate kinase (dATP)
   AMP + dATP ⇌ ADP + dADP  (cytoplasm)
   Genes: 658089.3.395_17.peg

25. ATP:AMP Phosphotransferase Ec:2.7.4.11
   ATP + dAMP(2-) ⇌ ADP + dADP  (cytoplasm)
   Genes: 658089.3.peg.395
   MetaNetX MNXR68634

26. guanosine-3,5-bis(diphosphate) 3-diphosphatase, EC 3.1.7.2
   H2O + Guanosine 3,5-bis(diphosphate) → GDP + Diphosphate  (cytoplasm)
   Genes: 658089.3.peg.2200
   MetaNetX MNXR69771

27. Purine-Nucleoside Phosphorylase (Adenosine), EC 2.4.2.1
   Adenosine + phosphate ⇌ Adenine + alpha-D-Ribose 1-phosphate  (cytoplasm)
   Genes: 658089.3.peg.2462
   Rhea 27645; KEGG R01561; MetaNetX MNXR103343

28. adenine deaminase, EC 3.5.4.2
   Adenine + H2O + H+ → Hypoxanthine + Ammonium  (cytoplasm)
   Genes: 658089.3.peg.2617
   Rhea 23691; KEGG R01244; MetaNetX MNXR95443

29. Purine-Nucleoside Phosphorylase (Xanthosine), EC 2.4.2.-, 2.4.2.1
   phosphate + xanthosine ⇌ alpha-D-Ribose 1-phosphate + Xanthine  (cytoplasm)
   Genes: 658089.3.peg.2462
   Rhea 27641; KEGG R02297; MetaNetX MNXR103349

30. ribonucleoside-triphosphate reductase (ATP), EC 1.17.4.2
   ATP + Reduced thioredoxin → dATP + H2O + Oxidized thioredoxin  (cytoplasm)
   Genes: 658089.3.peg.290 or 658089.3.peg.3079
   KEGG R02014; MetaNetX MNXR104070

31. ribonucleoside-triphosphate reductase (GTP), EC 1.17.4.2
   GTP + Reduced thioredoxin → dGTP + H2O + Oxidized thioredoxin  (cytoplasm)
   Genes: 658089.3.peg.290 or 658089.3.peg.3079
   KEGG R02020; MetaNetX MNXR104073

32. Nucleoside triphosphate tripolyhydrolase, EC 3.1.5.1
   dGTP + H2O → Deoxyguanosine + triphosphate(5-)  (cytoplasm)
   Genes: 658089.3.peg.1700
   MetaNetX MNXR69563

33. adenylate kinase (Inorganic triphosphate), EC 2.7.4.3
   AMP + triphosphate(5-) ⇌ ADP + Diphosphate  (cytoplasm)
   Genes: 658089.3.peg.395
   MetaNetX MNXR480

34. ribonucleoside-triphosphate reductase (UTP), EC 1.17.4.2
   Reduced thioredoxin + UTP → dUTP + H2O + Oxidized thioredoxin  (cytoplasm)
   Genes: 658089.3.peg.290 or 658089.3.peg.3079
   KEGG R02023; MetaNetX MNXR104079

35. adenylate kinase (dUTP)
   AMP + dUTP ⇌ ADP + dUDP  (cytoplasm)
   Genes: 658089.3.395_17.peg

36. ATP:dUMP Phosphotransferase, EC 3.2.1.18
   ATP + dUMP ⇌ ADP + dUDP  (cytoplasm)
   Genes: 658089.3.peg.2264
   MetaNetX MNXR70065

37. Sulfate Adenylyltransferase, EC 2.7.7.4
   ATP + H+ + sulfate → 5-adenylyl sulfate(2-) + Diphosphate  (cytoplasm)
   Genes: 658089.3.713_9.peg or 658089.3.714_10.peg
   KEGG R00529; MetaNetX MNXR104240

38. Thymidylate Synthase, EC 2.1.1.45
   dUMP + 5,10-Methylenetetrahydrofolate → 7,8-Dihydrofolate + dTMP  (cytoplasm)
   Genes: 658089.3.2116_20.peg
   KEGG R02101; MetaNetX MNXR104889

39. DTMP Kinase, EC 2.7.4.12, 2.7.4.13, 2.7.4.9
   ATP + dTMP → ADP + dTDP  (cytoplasm)
   Genes: 658089.3.peg.2749
   Rhea 13520; KEGG R02094; MetaNetX MNXR97804

40. UMP Kinase, EC 2.7.4.14, 2.7.4.22, 2.7.4.4
   ATP + UMP ⇌ ADP + UDP  (cytoplasm)
   Genes: 658089.3.peg.2264
   KEGG R00158; MetaNetX MNXR105118

41. Uridine triphosphate:AMP phosphotransferase, EC 2.7.4.10
   AMP + UTP ⇌ ADP + UDP  (cytoplasm)
   Genes: 658089.3.395_17.peg
   MetaNetX MNXR73615

Genes: 658089.3.peg.2617, 658089.3.395_17.peg, 658089.3.peg.395, 658089.3.peg.2096, 658089.3.peg.2668, 658089.3.112.peg, 658089.3.peg.2140, 658089.3.peg.1695, 658089.3.peg.216, 658089.3.peg.1527, 658089.3.peg.1744, 658089.3.peg.2222, 658089.3.peg.2244, 658089.3.peg.3030, 658089.3.peg.744, 658089.3.peg.858, 658089.3.peg.1704, 658089.3.peg.2749, 658089.3.peg.2462, 658089.3.peg.2632, 658089.3.272_17.peg, 658089.3.928_17.peg, 658089.3.1925_19.peg, 658089.3.peg.1700, 658089.3.peg.2200, 658089.3.peg.290, 658089.3.peg.3079, 658089.3.713_9.peg, 658089.3.714_10.peg, 658089.3.2116_20.peg, 658089.3.peg.2264